One subsystem of Xanthomonas_axonopodis_pv__manihotis_str__CIO151_SEED_model (davidoctaviobotero/Xpm_metabolic_model), a genome-scale metabolic model of Xanthomonas axonopodis: 18 reactions and 22 genes.
The model file names no subsystems; reactions are grouped by the subsystem or pathway that their identifiers have in BiGG, VMH, KEGG or MetaCyc, so a group may be only a fragment of its pathway.

reaction | equation | compartment | EC | gene rule | PMID
Shikimate NADP 3 oxidoreductase | NADP + Shikimate <-> NADPH + H+ + 3-Dehydroshikimate | cytosol_0 | 1.1.1.25, 1.1.1.282 | fig|1185660.4.peg.4204 | -
L arogenate 2 oxoglutarate aminotransferase | Oxaloacetate + Pretyrosine <-> L-Aspartate + Prephenate | cytosol_0 | 2.6.1.57, 2.6.1.78 | (fig|1185660.4.peg.1488 or fig|1185660.4.peg.3251) or fig|1185660.4.peg.2157 | -
Prephenate:NAD+ oxidoreductase(decarboxylating) | NAD + Prephenate -> NADH + CO2 + p-hydroxyphenylpyruvate | cytosol_0 | 1.3.1.12 | fig|1185660.4.peg.1377 | -
Prephenate:NADP+ oxidoreductase(decarboxylating) | NADP + Prephenate -> NADPH + CO2 + p-hydroxyphenylpyruvate | cytosol_0 | 1.3.1.13 | fig|1185660.4.peg.1377 | -
prephenate hydro lyase decarboxylating phenylpyruvate forming | H+ + Prephenate -> H2O + CO2 + Phenylpyruvate | cytosol_0 | 4.2.1.51, 4.2.1.91 | fig|1185660.4.peg.1510 | -
N-(5-Phospho-beta-D-ribosyl)anthranilate ketol-isomerase | N-5-phosphoribosyl-anthranilate <-> 1-(2-carboxyphenylamino)-1-deoxyribulose 5-phosphate | cytosol_0 | 5.3.1.24 | fig|1185660.4.peg.2627 | -
1 2 Carboxyphenylamino 1 deoxy D ribulose 5 phosphate carboxy lyasecyclizing | H+ + 1-(2-carboxyphenylamino)-1-deoxyribulose 5-phosphate -> H2O + CO2 + Indoleglycerol phosphate | cytosol_0 | 4.1.1.48 | fig|1185660.4.peg.454 | -
1S 2R 1 C indol 3 ylglycerol 3 phosphate D glyceraldehyde 3 phosphate lyase | Indoleglycerol phosphate <-> Glyceraldehyde3-phosphate + indol | cytosol_0 | 4.1.2.8, 4.2.1.20 | (fig|1185660.4.peg.2625 and fig|1185660.4.peg.2623) or fig|1185660.4.peg.4208 | -
L serine hydro lyase adding indole L tryptophan forming | L-Serine + indol -> H2O + L-Tryptophan | cytosol_0 | 4.2.1.122, 4.2.1.20 | (fig|1185660.4.peg.2623 and fig|1185660.4.peg.2625) or fig|1185660.4.peg.4208 | -
Phosphoenolpyruvate D erythrose 4 phosphate C 1 carboxyvinyltransferase phosphate hydrolysing 2 carboxy 2 oxoethyl forming | H2O + Phosphoenolpyruvate + D-Erythrose4-phosphate -> Phosphate + DAHP | cytosol_0 | 2.5.1.54, 4.1.2.15 | fig|1185660.4.peg.1030 and fig|1185660.4.peg.524 and unknown gene | -
2 Dehydro 3 deoxy D arabino heptonate 7 phosphate phosphate lyase cyclyzing | DAHP -> Phosphate + 5-Dehydroquinate | cytosol_0 | 4.2.3.4 | fig|1185660.4.peg.2743 | -
3-Dehydroquinate hydro-lyase | 5-Dehydroquinate -> H2O + 3-Dehydroshikimate | cytosol_0 | 4.2.1.10 | fig|1185660.4.peg.514 or fig|1185660.4.peg.4039 | -
ATP:shikimate 3-phosphotransferase | Shikimate + ATP -> H+ + 3-phosphoshikimate + ADP | cytosol_0 | 2.7.1.71 | unknown gene | -
Phosphoenolpyruvate 3 phosphoshikimate 5 O 1 carboxyvinyl transferase | Phosphoenolpyruvate + 3-phosphoshikimate <-> Phosphate + 5-O--1-Carboxyvinyl-3-phosphoshikimate | cytosol_0 | 2.5.1.19 | fig|1185660.4.peg.1511 | -
5 O 1 Carboxyvinyl 3 phosphoshikimate phosphate lyase chorismate forming | 5-O--1-Carboxyvinyl-3-phosphoshikimate -> Phosphate + Chorismate | cytosol_0 | 4.2.3.5 | fig|1185660.4.peg.2632 | -
Chorismate pyruvate-lyase (amino-accepting) | L-Glutamine + Chorismate -> Pyruvate + L-Glutamate + H+ + Anthranilate | cytosol_0 | 4.1.3.27 | (fig|1185660.4.peg.449 and fig|1185660.4.peg.452) or fig|1185660.4.peg.1153 | -
Chorismate pyruvatemutase | Chorismate -> Prephenate | cytosol_0 | 5.4.99.5 | fig|1185660.4.peg.3719 | -
chorismate pyruvate lyase amino accepting anthranilate forming | NH3 + Chorismate -> H2O + Pyruvate + H+ + Anthranilate | cytosol_0 | 4.1.3.27 | (fig|1185660.4.peg.452 and fig|1185660.4.peg.449) or fig|1185660.4.peg.1153 | -

Subsystem: Phenylalanine, tyrosine and tryptophan biosynthesis